A KEGG organism pathway
Organism: Prosthecochloris sp. CIB 2401 (Prokaryotes > Bacteria > Chlorobiota > Prosthecochloris)
Projected from a reference pathway through KEGG orthologs, so not all of it need apply to this organism.

## Reaction sequence 1 (genes listed for only part of it)
1) Geranylgeranyl diphosphate => Prephytoene diphosphate. 2 Geranylgeranyl diphosphate <=> Diphosphate + Prephytoene diphosphate (R02065, EC 2.5.1.32). Catalysed by 15-cis-phytoene synthase: crtM (Ptc2401_00692).
2) Prephytoene diphosphate => 15-cis-Phytoene. Prephytoene diphosphate <=> Diphosphate + 15-cis-Phytoene (R04218, EC 2.5.1.32). Catalysed by 15-cis-phytoene synthase: crtM.
3) 15-cis-Phytoene => 15,9'-dicis-Phytofluene. 15-cis-Phytoene + Plastoquinone <=> 15,9'-dicis-Phytofluene + Plastoquinol (R09653, EC 1.3.5.5). Catalysed by 15-cis-phytoene desaturase: pds_2 (Ptc2401_00978).
4) 15,9'-dicis-Phytofluene => 9,15,9'-tricis-zeta-Carotene. 15,9'-dicis-Phytofluene + Plastoquinone <=> 9,15,9'-tricis-zeta-Carotene + Plastoquinol (R09654, EC 1.3.5.5). Catalysed by 15-cis-phytoene desaturase: pds_2.
5) 9,15,9'-tricis-zeta-Carotene => 9,9'-dicis-zeta-Carotene. Reaction R09655. No gene is listed for this step.
6) 9,9'-dicis-zeta-Carotene => 7,9,9'-tricis-Neurosporene. 9,9'-dicis-zeta-Carotene + Quinone <=> 7,9,9'-tricis-Neurosporene + Hydroquinone (R09656, EC 1.3.5.6). Catalysed by zeta-carotene desaturase: pds_1 (Ptc2401_00675).
7) 7,9,9'-tricis-Neurosporene => 7,9,7',9'-tetracis-Lycopene. 7,9,9'-tricis-Neurosporene + Quinone <=> 7,9,7',9'-tetracis-Lycopene + Hydroquinone (R09658, EC 1.3.5.6). Catalysed by zeta-carotene desaturase: pds_1.
8) 7,9,7',9'-tetracis-Lycopene <=> Lycopene (R07512, EC 5.2.1.13). Catalysed by prolycopene isomerase: crtI (Ptc2401_01569).
9) From the product of step 2: 15-cis-Phytoene => all-trans-Phytofluene. Reaction R09692. No gene is listed for this step.
10) all-trans-Phytofluene => all-trans-zeta-Carotene. all-trans-Phytofluene + Acceptor <=> all-trans-zeta-Carotene + Reduced acceptor (R04787, EC 1.3.5.5). Catalysed by 15-cis-phytoene desaturase: pds_2.
11) all-trans-zeta-Carotene => all-trans-Neurosporene. all-trans-zeta-Carotene + Reduced acceptor + Oxygen <=> all-trans-Neurosporene + 2 H2O + Acceptor (R04798, EC 1.3.5.6). Catalysed by zeta-carotene desaturase: pds_1.
12) all-trans-Neurosporene => Lycopene. all-trans-Neurosporene + Reduced acceptor + Oxygen <=> Lycopene + Acceptor + 2 H2O (R04800, EC 1.3.5.6). Catalysed by zeta-carotene desaturase: pds_1.

## Reaction sequence 2 (genes listed for only part of it)
1) Lycopene <=> gamma-Carotene (R05341, EC 5.5.1.19). Catalysed by lycopene cyclase CruA: Ptc2401_00218, Ptc2401_00444.
2) gamma-Carotene <=> beta-Carotene (R03824, EC 5.5.1.19). Catalysed by lycopene cyclase CruA: Ptc2401_00218, Ptc2401_00444.
3) beta-Carotene => beta-Cryptoxanthin. Reaction R07558. No gene is listed for this step.
4) beta-Cryptoxanthin => Zeaxanthin. Reaction R07559. No gene is listed for this step.

## Further reactions
- Lycopene => 1-Hydroxy-1,2-dihydrolycopene. Lycopene + H2O <=> 1-Hydroxy-1,2-dihydrolycopene (R07519, EC 4.2.1.131). Catalysed by carotenoid 1,2-hydratase: Ptc2401_01879.
- Anhydrorhodovibrin => Rhodovibrin. Anhydrorhodovibrin + H2O <=> Rhodovibrin (R07522, EC 4.2.1.131). Catalysed by carotenoid 1,2-hydratase: Ptc2401_01879.
- gamma-Carotene => 1'-Hydroxy-gamma-carotene. gamma-Carotene + H2O <=> 1'-Hydroxy-gamma-carotene (R07516, EC 4.2.1.131). Catalysed by carotenoid 1,2-hydratase: Ptc2401_01879.
- Prephytoene diphosphate => 15-cis-Phytoene. Prephytoene diphosphate <=> all-trans-Phytoene + Diphosphate (R07270, EC 2.5.1.32). Catalysed by 15-cis-phytoene synthase: crtM.
- 15-cis-Phytoene => all-trans-Phytofluene. all-trans-Phytoene + Acceptor <=> all-trans-Phytofluene + Reduced acceptor (R04786, EC 1.3.5.5). Catalysed by 15-cis-phytoene desaturase: pds_2.
- all-trans-Neurosporene => Chloroxanthin. all-trans-Neurosporene + H2O <=> Chloroxanthin (R07532, EC 4.2.1.131). Catalysed by carotenoid 1,2-hydratase: Ptc2401_01879.
- Spheroidene => Hydroxyspheroidene. Spheroidene + H2O <=> Hydroxyspheroidene (R07536, EC 4.2.1.131). Catalysed by carotenoid 1,2-hydratase: Ptc2401_01879.
- Spheroidenone => Hydroxyspheroidenone. Spheroidenone + H2O <=> Hydroxyspheroidenone (R07539, EC 4.2.1.131). Catalysed by carotenoid 1,2-hydratase: Ptc2401_01879.
- 3,4-Dihydroanhydrorhodovibrin => 3',4'-Dihydrorhodovibrin. 3,4-Dihydroanhydrorhodovibrin + H2O <=> 3',4'-Dihydrorhodovibrin (R07528, EC 4.2.1.131). Catalysed by carotenoid 1,2-hydratase: Ptc2401_01879.
- gamma-Carotene => Chlorobactene. gamma-Carotene + 2 Acceptor <=> Chlorobactene + 2 Reduced acceptor (R07541, EC 1.3.99.39). Catalysed by carotenoid phi-ring synthase / carotenoid chi-ring synthase: petC_1 (Ptc2401_01837).
- Chlorobactene => Hydroxychlorobactene. Chlorobactene + H2O <=> Hydroxychlorobactene (R07543, EC 4.2.1.131). Catalysed by carotenoid 1,2-hydratase: Ptc2401_01879.
- Hydroxychlorobactene <=> Hydroxychlorobactene glucoside (R07544). Catalysed by chlorobactene glucosyltransferase: crtQ (Ptc2401_02054).
- Hydroxychlorobactene glucoside <=> Hydroxychlorobactene glucoside ester (R07545). Catalysed by chlorobactene lauroyltransferase: Ptc2401_00788.
- 1'-Hydroxy-gamma-carotene <=> 1'-Hydroxy-gamma-carotene glucoside (R07546). Catalysed by chlorobactene glucosyltransferase: crtQ.
- 1'-Hydroxy-gamma-carotene glucoside <=> 1'-Hydroxy-gamma-carotene glucoside ester (R07547). Catalysed by chlorobactene lauroyltransferase: Ptc2401_00788.
- beta-Carotene => beta-Isorenieratene. beta-Carotene + 2 Acceptor <=> beta-Isorenieratene + 2 Reduced acceptor (R07857, EC 1.3.99.39). Catalysed by carotenoid phi-ring synthase / carotenoid chi-ring synthase: petC_1.
- beta-Isorenieratene => Isorenieratene. beta-Isorenieratene + 2 Acceptor <=> Isorenieratene + 2 Reduced acceptor (R07858, EC 1.3.99.39). Catalysed by carotenoid phi-ring synthase / carotenoid chi-ring synthase: petC_1.

Name of this pathway: Carotenoid biosynthesis - Prosthecochloris sp. CIB 2401
KEGG pathway proc00906
Class: Metabolism > Metabolism of terpenoids and polyketides
